A KEGG organism pathway
Organism: Bartonella sp. JB15 (Prokaryotes > Bacteria > Alphaproteobacteria > Bartonella)
Genes are placed on KEGG's reference pathway by orthology. The organism may not use every step.

Reaction sequence 1:
1. D-Fructose 6-phosphate => D-Glucosamine 6-phosphate. L-Glutamine + D-Fructose 6-phosphate <=> L-Glutamate + D-Glucosamine 6-phosphate (R00768, EC 2.6.1.16). Catalysed by glutamine---fructose-6-phosphate transaminase (isomerizing): BJB15x_005200.
2. D-Glucosamine 6-phosphate <=> alpha-D-Glucosamine 1-phosphate. alpha-D-Glucosamine 1-phosphate <=> D-Glucosamine 6-phosphate (R02060, EC 5.4.2.10). Catalysed by phosphoglucosamine mutase: BJB15x_010710.
3. alpha-D-Glucosamine 1-phosphate => N-Acetyl-alpha-D-glucosamine 1-phosphate. Acetyl-CoA + alpha-D-Glucosamine 1-phosphate <=> CoA + N-Acetyl-alpha-D-glucosamine 1-phosphate (R05332, EC 2.3.1.157). Catalysed by bifunctional UDP-N-acetylglucosamine pyrophosphorylase / glucosamine-1-phosphate N-acetyltransferase: BJB15x_005190.
4. N-Acetyl-alpha-D-glucosamine 1-phosphate => UDP-N-acetyl-alpha-D-glucosamine. UTP + N-Acetyl-alpha-D-glucosamine 1-phosphate <=> Diphosphate + UDP-N-acetyl-alpha-D-glucosamine (R00416, EC 2.7.7.23). Catalysed by bifunctional UDP-N-acetylglucosamine pyrophosphorylase / glucosamine-1-phosphate N-acetyltransferase: BJB15x_005190.
5. UDP-N-acetyl-alpha-D-glucosamine => UDP-N-acetyl-3-(1-carboxyvinyl)-D-glucosamine. Phosphoenolpyruvate + UDP-N-acetyl-alpha-D-glucosamine <=> UDP-N-acetyl-3-(1-carboxyvinyl)-D-glucosamine + Orthophosphate (R00660, EC 2.5.1.7). Catalysed by UDP-N-acetylglucosamine 1-carboxyvinyltransferase: BJB15x_010510.
6. UDP-N-acetyl-3-(1-carboxyvinyl)-D-glucosamine => UDP-N-acetylmuramate. UDP-N-acetylmuramate + NAD+ <=> UDP-N-acetyl-3-(1-carboxyvinyl)-D-glucosamine + NADH + H+ (R03191, EC 1.3.1.98). Catalysed by UDP-N-acetylmuramate dehydrogenase: BJB15x_008570. Alternatively: UDP-N-acetylmuramate + NADP+ <=> UDP-N-acetyl-3-(1-carboxyvinyl)-D-glucosamine + NADPH + H+ (R03192, EC 1.3.1.98). Catalysed by UDP-N-acetylmuramate dehydrogenase: BJB15x_008570.

Reaction sequence 2 (genes listed for only part of it):
1. alpha-D-Glucose => alpha-D-Glucose 6-phosphate. Reaction R01786 or R02189. No gene is listed for this step.
2. alpha-D-Glucose 6-phosphate <=> D-Glucose 1-phosphate. D-Glucose 1-phosphate <=> alpha-D-Glucose 6-phosphate (R00959, EC 5.4.2.2). Catalysed by phosphoglucomutase: BJB15x_010070.
3. D-Glucose 1-phosphate <=> UDP-glucose. UTP + D-Glucose 1-phosphate <=> Diphosphate + UDP-glucose (R00289, EC 2.7.7.9). Catalysed by UTP--glucose-1-phosphate uridylyltransferase: BJB15x_009560.

Further reactions:
- N-Acetylmuramate => N-Acetylmuramic acid alpha-1-phosphate. N-Acetylmuramate + ATP <=> N-Acetylmuramic acid alpha-1-phosphate + ADP (R11024, EC 2.7.1.221). Catalysed by N-acetylmuramate 1-kinase: BJB15x_012530.
- N-Acetyl-D-glucosamine => N-Acetyl-alpha-D-glucosamine 1-phosphate. N-Acetyl-D-glucosamine + ATP <=> N-Acetyl-alpha-D-glucosamine 1-phosphate + ADP (R08968, EC 2.7.1.162, 2.7.1.-). Catalysed by N-acetylmuramate 1-kinase: BJB15x_012530.
- Chitobiose => N-Acetyl-D-glucosamine. Chitobiose + H2O <=> 2 N-Acetyl-D-glucosamine (R00022, EC 3.2.1.52). Catalysed by beta-N-acetylhexosaminidase: BJB15x_009020.
- alpha-D-Glucose 6-phosphate <=> beta-D-Fructose 6-phosphate (R02740, EC 5.3.1.9). Catalysed by glucose-6-phosphate isomerase: BJB15x_001210.
- alpha-D-Glucose 6-phosphate <=> D-Fructose 6-phosphate (R13199, EC 5.3.1.9). Catalysed by glucose-6-phosphate isomerase: BJB15x_001210.

The pathway described above: Amino sugar and nucleotide sugar metabolism - Bartonella sp. JB15
KEGG pathway bart00520
Class: Metabolism > Glycan biosynthesis and metabolism

Modules complete in this genome:
- UDP-GlcNAc biosynthesis, prokaryotes, Fru-6P => UDP-GlcNAc (M00909)
- UDP-MurNAc biosynthesis, Fru-6P => UDP-MurNAc (M00995)
